Taurine and hypotaurine metabolism in Staphylococcus aureus subsp. aureus MSHR1132
Subsystem of Path2Models BMID000000141448, a genome-scale metabolic model of Staphylococcus aureus subsp. aureus MSHR1132. It holds 5 reactions and 8 genes.
The model assigns no subsystems; reactions are grouped by the KEGG pathway of their KEGG reaction, so a group may be only a fragment of its pathway. Arrows are two-way because the pipeline did not curate directions.

1. L-Alanine:NAD+ oxidoreductase (deaminating), EC 1.4.1.1
   H2O + L-alanine zwitterion + NAD(+) <-> H(+) + NADH(2-) + NH4(+) + pyruvate  (intracellular)
   Genes: SAMSHR1132_RS06715 or ald

2. L-glutamate:NAD+ oxidoreductase (deaminating), EC 1.4.1.2, 1.4.1.3, 1.4.1.4
   H2O + NAD(+) + L-glutamate <-> H(+) + NADH(2-) + NH4(+) + 2-oxoglutarate  (intracellular)
   Genes: SAMSHR1132_RS04255 or gltB or SAMSHR1132_RS02155

3. acetyl-CoA:phosphate acetyltransferase, EC 2.3.1.8
   CoA + acetyl phosphate(2-) <-> acetyl-CoA(4-) + phosphate  (intracellular)
   Genes: pta

4. (5-L-glutamyl)-peptide:taurine 5-glutamyltransferase, EC 2.3.2.2
   taurine + (5-L-Glutamyl)-peptide <-> a peptide + 5-Glutamyl-taurine  (intracellular)
   Genes: ggt

5. ATP:acetate phosphotransferase, EC 2.7.2.1, 2.7.2.15
   acetyl phosphate(2-) + ADP <-> acetate + ATP  (intracellular)
   Genes: SAMSHR1132_RS08150